filtered-Reactions.tbl (DriesClose/Validation-PaRMMoSaHN): heme b biosynthesis IV (Gram-positive bacteria)
Organism: an organism or community that the file does not name
3 reactions and 1 gene.

reaction | equation | compartment | EC | gene rule | PMID
rxn02288_c0: Uroporphyrinogen-III carboxy-lyase | 4 H+ + UroporphyrinogenIII => 4 CO2 + CoproporphyrinogenIII | cytosol | 4.1.1.37 | - | -
rxn03384_c0: Uroporphyrinogen I carboxy-lyase | 4 H+ + UroporphyrinogenI => 4 CO2 + CoproporphyrinogenI | cytosol | 4.1.1.37 | - | -
rxn46036_c0: coproporphyrin ferrochelatase | Fe2+ + Coproporphyrin III => 2 H+ + Fe-coproporphyrin III | cytosol | 4.99.1.9 | MAHDIM_08505 | -